A KEGG organism pathway
Organism: Serratia fonticola GS2 (Prokaryotes > Bacteria > Enterobacteria > Serratia) (part 1 of 2)
Derived from the reference map by orthology, which does not show that the pathway is active here.

## Reaction sequence 1
Step 1: beta-D-Glucose 6-phosphate <=> D-Glucono-1,5-lactone 6-phosphate. beta-D-Glucose 6-phosphate + NADP+ <=> D-Glucono-1,5-lactone 6-phosphate + NADPH + H+ (R02736, EC 1.1.1.363, 1.1.1.49). Catalysed by glucose-6-phosphate 1-dehydrogenase: AV650_18440. Alternatively: beta-D-Glucose 6-phosphate + NAD+ <=> D-Glucono-1,5-lactone 6-phosphate + NADH + H+ (R10907, EC 1.1.1.363, 1.1.1.388). Catalysed by glucose-6-phosphate 1-dehydrogenase: AV650_18440; NAD+ dependent glucose-6-phosphate dehydrogenase: AV650_01965.
Step 2: D-Glucono-1,5-lactone 6-phosphate <=> 6-Phospho-D-gluconate. D-Glucono-1,5-lactone 6-phosphate + H2O <=> 6-Phospho-D-gluconate (R02035, EC 3.1.1.31). Catalysed by 6-phosphogluconolactonase: AV650_00310, AV650_11450, AV650_27150.
Step 3: 6-Phospho-D-gluconate <=> D-Ribulose 5-phosphate. 6-Phospho-D-gluconate + NADP+ <=> D-Ribulose 5-phosphate + CO2 + NADPH + H+ (R01528, EC 1.1.1.44). Catalysed by 6-phosphogluconate dehydrogenase: AV650_12775. Alternatively: 6-Phospho-D-gluconate + NAD+ <=> D-Ribulose 5-phosphate + CO2 + NADH + H+ (R10221, EC 1.1.1.343). Catalysed by 6-phosphogluconate dehydrogenase: AV650_12775.
Step 4: D-Ribulose 5-phosphate <=> D-Xylulose 5-phosphate (R01529, EC 5.1.3.1). Catalysed by ribulose-phosphate 3-epimerase: AV650_04765.
Step 5: From the product of step 3: D-Ribulose 5-phosphate <=> D-Ribose 5-phosphate. D-Ribose 5-phosphate <=> D-Ribulose 5-phosphate (R01056, EC 5.3.1.6). Catalysed by ribose 5-phosphate isomerase A: AV650_25125; ribose 5-phosphate isomerase B: AV650_22840.
Step 6: D-Ribose 5-phosphate + D-Xylulose 5-phosphate <=> Sedoheptulose 7-phosphate + D-Glyceraldehyde 3-phosphate. Sedoheptulose 7-phosphate + D-Glyceraldehyde 3-phosphate <=> D-Ribose 5-phosphate + D-Xylulose 5-phosphate (R01641, EC 2.2.1.1). Catalysed by transketolase: AV650_17805, AV650_17810, AV650_21375, AV650_21380, AV650_25275.
Step 7: Sedoheptulose 7-phosphate + D-Glyceraldehyde 3-phosphate <=> D-Erythrose 4-phosphate + D-Fructose 6-phosphate (R08575, EC 2.2.1.2). Catalysed by transaldolase: AV650_07295, AV650_22845.
Step 8: D-Erythrose 4-phosphate + D-Xylulose 5-phosphate <=> D-Fructose 6-phosphate + D-Glyceraldehyde 3-phosphate. D-Fructose 6-phosphate + D-Glyceraldehyde 3-phosphate <=> D-Erythrose 4-phosphate + D-Xylulose 5-phosphate (R01067, EC 2.2.1.1). Catalysed by transketolase: AV650_17805, AV650_17810, AV650_21375, AV650_21380, AV650_25275.
Step 9: D-Fructose 6-phosphate <=> alpha-D-Glucose 6-phosphate. alpha-D-Glucose 6-phosphate <=> D-Fructose 6-phosphate (R13199, EC 5.3.1.9). Catalysed by glucose-6-phosphate isomerase: pgi (AV650_00855), pgi (AV650_27695); glucose-6-phosphate isomerase, archaeal: AV650_26380, AV650_26385.
Step 10: alpha-D-Glucose 6-phosphate <=> beta-D-Glucose 6-phosphate (R02739, EC 5.1.3.15, 5.3.1.9). Catalysed by glucose-6-phosphate 1-epimerase: AV650_18210; glucose-6-phosphate isomerase: pgi; glucose-6-phosphate isomerase, archaeal: AV650_26380, AV650_26385.

## Reaction sequence 2
Step 1: Phenylacetic acid <=> Phenylacetyl-CoA. ATP + Phenylacetic acid + CoA <=> AMP + Diphosphate + Phenylacetyl-CoA (R02539, EC 6.2.1.30). Catalysed by phenylacetate-CoA ligase: AV650_19990.
Step 2: Phenylacetyl-CoA <=> 2-(1,2-Epoxy-1,2-dihydrophenyl)acetyl-CoA. Phenylacetyl-CoA + Oxygen + NADPH + H+ <=> 2-(1,2-Epoxy-1,2-dihydrophenyl)acetyl-CoA + H2O + NADP+ (R09838, EC 1.14.13.149). Catalysed by ring-1,2-phenylacetyl-CoA epoxidase subunit PaaA: paaA (AV650_19940); ring-1,2-phenylacetyl-CoA epoxidase subunit PaaB: paaB (AV650_19945); ring-1,2-phenylacetyl-CoA epoxidase subunit PaaC: AV650_19950; ring-1,2-phenylacetyl-CoA epoxidase subunit PaaD: AV650_19955; ring-1,2-phenylacetyl-CoA epoxidase subunit PaaE: AV650_19960.
Step 3: 2-(1,2-Epoxy-1,2-dihydrophenyl)acetyl-CoA <=> 2-Oxepin-2(3H)-ylideneacetyl-CoA (R09837, EC 5.3.3.18). Catalysed by 2-(1,2-epoxy-1,2-dihydrophenyl)acetyl-CoA isomerase: AV650_19970.
Step 4: 2-Oxepin-2(3H)-ylideneacetyl-CoA <=> 3-Oxo-5,6-dehydrosuberyl-CoA semialdehyde. 2-Oxepin-2(3H)-ylideneacetyl-CoA + H2O <=> 3-Oxo-5,6-dehydrosuberyl-CoA semialdehyde (R09836, EC 3.3.2.12). Catalysed by oxepin-CoA hydrolase / 3-oxo-5,6-dehydrosuberyl-CoA semialdehyde dehydrogenase: AV650_19935.
Step 5: 3-Oxo-5,6-dehydrosuberyl-CoA semialdehyde <=> 3-Oxo-5,6-dehydrosuberyl-CoA. 3-Oxo-5,6-dehydrosuberyl-CoA semialdehyde + NADP+ + H2O <=> 3-Oxo-5,6-dehydrosuberyl-CoA + NADPH + H+ (R09820, EC 1.2.1.91). Catalysed by oxepin-CoA hydrolase / 3-oxo-5,6-dehydrosuberyl-CoA semialdehyde dehydrogenase: AV650_19935.
Step 6: 3-Oxo-5,6-dehydrosuberyl-CoA <=> 5-Carboxy-2-pentenoyl-CoA. 3-Oxo-5,6-dehydrosuberyl-CoA + CoA <=> 5-Carboxy-2-pentenoyl-CoA + Acetyl-CoA (R09839, EC 2.3.1.223). Catalysed by 3-oxo-5,6-didehydrosuberyl-CoA/3-oxoadipyl-CoA thiolase: AV650_19985; 2-(1,2-epoxy-1,2-dihydrophenyl)acetyl-CoA isomerase: AV650_19970.
Step 7: 5-Carboxy-2-pentenoyl-CoA <=> (3S)-3-Hydroxyadipyl-CoA. 5-Carboxy-2-pentenoyl-CoA + H2O <=> (3S)-3-Hydroxyadipyl-CoA (R06942, EC 4.2.1.17). Catalysed by enoyl-CoA hydratase: AV650_19965; 3-hydroxyacyl-CoA dehydrogenase / enoyl-CoA hydratase / 3-hydroxybutyryl-CoA epimerase: fadJ (AV650_21920); 3-hydroxyacyl-CoA dehydrogenase / enoyl-CoA hydratase / 3-hydroxybutyryl-CoA epimerase / enoyl-CoA isomerase: fadB (AV650_01220).
Step 8: (3S)-3-Hydroxyadipyl-CoA <=> 3-Oxoadipyl-CoA. (3S)-3-Hydroxyadipyl-CoA + NAD+ <=> 3-Oxoadipyl-CoA + NADH + H+ (R06941, EC 1.1.1.157, 1.1.1.35). Catalysed by 3-hydroxybutyryl-CoA dehydrogenase: AV650_19975; 3-hydroxyacyl-CoA dehydrogenase / enoyl-CoA hydratase / 3-hydroxybutyryl-CoA epimerase: fadJ; 3-hydroxyacyl-CoA dehydrogenase / enoyl-CoA hydratase / 3-hydroxybutyryl-CoA epimerase / enoyl-CoA isomerase: fadB.
Step 9: 3-Oxoadipyl-CoA <=> Succinyl-CoA. Succinyl-CoA + Acetyl-CoA <=> CoA + 3-Oxoadipyl-CoA (R00829, EC 2.3.1.16, 2.3.1.174). Catalysed by acetyl-CoA acyltransferase: fadA (AV650_01225), AV650_21925; 3-oxo-5,6-didehydrosuberyl-CoA/3-oxoadipyl-CoA thiolase: AV650_19985.

## Reaction sequence 3 (genes listed for only part of it)
Step 1: trans-Cinnamate <=> cis-3-(3-Carboxyethenyl)-3,5-cyclohexadiene-1,2-diol. trans-Cinnamate + Oxygen + NADH + H+ <=> cis-3-(3-Carboxyethenyl)-3,5-cyclohexadiene-1,2-diol + NAD+ (R06783, EC 1.14.12.19). Catalysed by 3-phenylpropionate/trans-cinnamate dioxygenase ferredoxin reductase component: AV650_10700, AV650_25320; 3-phenylpropionate/trans-cinnamate dioxygenase subunit alpha: AV650_10680; 3-phenylpropionate/trans-cinnamate dioxygenase subunit beta: AV650_10685; 3-phenylpropionate/trans-cinnamate dioxygenase ferredoxin component: AV650_10690.
Step 2: cis-3-(3-Carboxyethenyl)-3,5-cyclohexadiene-1,2-diol <=> trans-2,3-Dihydroxycinnamate. cis-3-(3-Carboxyethenyl)-3,5-cyclohexadiene-1,2-diol + NAD+ <=> trans-2,3-Dihydroxycinnamate + NADH + H+ (R06785, EC 1.3.1.87). Catalysed by 2,3-dihydroxy-2,3-dihydrophenylpropionate dehydrogenase: AV650_10695.
Step 3: From the substrate of step 1: trans-Cinnamate => trans-3-Hydroxycinnamate. Reaction R06781. No gene is listed for this step.
Step 4: trans-3-Hydroxycinnamate <=> trans-2,3-Dihydroxycinnamate. Reaction R06787. No gene is listed for this step.
Step 5: trans-2,3-Dihydroxycinnamate <=> 2-Hydroxy-6-ketononatrienedioate. trans-2,3-Dihydroxycinnamate + Oxygen <=> 2-Hydroxy-6-ketononatrienedioate (R06788, EC 1.13.11.16). Catalysed by 2,3-dihydroxyphenylpropionate 1,2-dioxygenase: mhpB (AV650_10705).
Step 6: 2-Hydroxy-6-ketononatrienedioate <=> 2-Hydroxy-2,4-pentadienoate. 2-Hydroxy-6-ketononatrienedioate + H2O <=> 2-Hydroxy-2,4-pentadienoate + Fumarate (R06789, EC 3.7.1.14). Catalysed by 2-hydroxy-6-oxonona-2,4-dienedioate hydrolase: AV650_10710.
Step 7: 2-Hydroxy-2,4-pentadienoate <=> 4-Hydroxy-2-oxopentanoate. 2-Hydroxy-2,4-pentadienoate + H2O <=> 4-Hydroxy-2-oxopentanoate (R02601, EC 4.2.1.80). Catalysed by 2-keto-4-pentenoate hydratase: AV650_10715.
Step 8: 4-Hydroxy-2-oxopentanoate <=> Acetaldehyde. Acetaldehyde + Pyruvate <=> 4-Hydroxy-2-oxopentanoate (R00750, EC 4.1.3.39). Catalysed by 4-hydroxy 2-oxovalerate aldolase: AV650_10725.
Step 9: Acetaldehyde <=> Acetyl-CoA. Acetaldehyde + CoA + NAD+ <=> Acetyl-CoA + NADH + H+ (R00228, EC 1.2.1.10). Catalysed by acetaldehyde dehydrogenase (acetylating): AV650_06370; acetaldehyde dehydrogenase / alcohol dehydrogenase: AV650_18075; acetaldehyde dehydrogenase: AV650_10720.

## Reaction sequence 4
Step 1: 3,4-Dihydroxyphenylacetate <=> 2-Hydroxy-5-carboxymethylmuconate semialdehyde. 3,4-Dihydroxyphenylacetate + Oxygen <=> 2-Hydroxy-5-carboxymethylmuconate semialdehyde (R03303, EC 1.13.11.15). Catalysed by 3,4-dihydroxyphenylacetate 2,3-dioxygenase: AV650_06765.
Step 2: 2-Hydroxy-5-carboxymethylmuconate semialdehyde <=> 5-Carboxymethyl-2-hydroxymuconate. 2-Hydroxy-5-carboxymethylmuconate semialdehyde + NAD+ + H2O <=> 5-Carboxymethyl-2-hydroxymuconate + NADH + H+ (R04418, EC 1.2.1.60). Catalysed by 5-carboxymethyl-2-hydroxymuconic-semialdehyde dehydrogenase: AV650_06760.
Step 3: 5-Carboxymethyl-2-hydroxymuconate <=> 5-Carboxy-2-oxohept-3-enedioate (R04379, EC 5.3.3.10). Catalysed by 5-carboxymethyl-2-hydroxymuconate isomerase: AV650_06770.
Step 4: 5-Carboxy-2-oxohept-3-enedioate <=> 2-Hydroxyhepta-2,4-dienedioate. 5-Carboxy-2-oxohept-3-enedioate <=> 2-Hydroxyhepta-2,4-dienedioate + CO2 (R04380, EC 4.1.1.68). Catalysed by 5-oxopent-3-ene-1,2,5-tricarboxylate decarboxylase / 2-hydroxyhepta-2,4-diene-1,7-dioate isomerase: AV650_06750, AV650_06755.
Step 5: 2-Hydroxyhepta-2,4-dienedioate <=> 2-Oxohept-3-enedioate. 2-Oxohept-3-enedioate <=> 2-Hydroxyhepta-2,4-dienedioate (R04134, EC 5.3.3.-). Catalysed by 5-oxopent-3-ene-1,2,5-tricarboxylate decarboxylase / 2-hydroxyhepta-2,4-diene-1,7-dioate isomerase: AV650_06750, AV650_06755.

## Reaction sequence 5
Step 1: D-Galacturonate <=> D-Tagaturonate (R01983, EC 5.3.1.12). Catalysed by glucuronate isomerase: AV650_00020, AV650_26860.
Step 2: D-Tagaturonate <=> D-Altronate. D-Altronate + NAD+ <=> D-Tagaturonate + NADH + H+ (R02555, EC 1.1.1.58). Catalysed by tagaturonate reductase: AV650_11910.
Step 3: D-Altronate <=> 2-Dehydro-3-deoxy-D-gluconate. D-Altronate <=> 2-Dehydro-3-deoxy-D-gluconate + H2O (R01540, EC 4.2.1.7). Catalysed by altronate hydrolase: AV650_00015, AV650_26855.
Step 4: 2-Dehydro-3-deoxy-D-gluconate <=> 2-Dehydro-3-deoxy-6-phospho-D-gluconate. ATP + 2-Dehydro-3-deoxy-D-gluconate <=> ADP + 2-Dehydro-3-deoxy-6-phospho-D-gluconate (R01541, EC 2.7.1.45). Catalysed by 2-dehydro-3-deoxygluconokinase: AV650_02795, AV650_04195.
Step 5: 2-Dehydro-3-deoxy-6-phospho-D-gluconate <=> Pyruvate + D-Glyceraldehyde 3-phosphate. 2-Dehydro-3-deoxy-6-phospho-D-gluconate <=> D-Glyceraldehyde 3-phosphate + Pyruvate (R05605, EC 4.1.2.14). Catalysed by 2-dehydro-3-deoxyphosphogluconate aldolase / (4S)-4-hydroxy-2-oxoglutarate aldolase: AV650_18435; 2-dehydro-3-deoxy-phosphogluconate aldolase: AV650_18400.

## Reaction sequence 6
Step 1: Sulfate <=> Adenylyl sulfate. ATP + Sulfate <=> Diphosphate + Adenylyl sulfate (R00529, EC 2.7.7.4). Catalysed by sulfate adenylyltransferase subunit 1: cysN (AV650_08050); sulfate adenylyltransferase subunit 2: AV650_08045.
Step 2: Adenylyl sulfate <=> 3'-Phosphoadenylyl sulfate. ATP + Adenylyl sulfate <=> ADP + 3'-Phosphoadenylyl sulfate (R00509, EC 2.7.1.25). Catalysed by adenylylsulfate kinase: AV650_08055.
Step 3: 3'-Phosphoadenylyl sulfate <=> Sulfite. Thioredoxin + 3'-Phosphoadenylyl sulfate <=> Thioredoxin disulfide + Sulfite + Adenosine 3',5'-bisphosphate (R02021, EC 1.8.4.8). Catalysed by phosphoadenosine phosphosulfate reductase: AV650_08020.
Step 4: Sulfite <=> Hydrogen sulfide. Hydrogen sulfide + 3 NADP+ + 3 H2O <=> Sulfite + 3 NADPH + 3 H+ (R00858, EC 1.8.1.2). Catalysed by sulfite reductase (NADPH) flavoprotein alpha-component: cysJ (AV650_08010); sulfite reductase (NADPH) hemoprotein beta-component: AV650_08015.

## Reaction sequence 7
Step 1: Nitrate => Nitrite. Nitrite + Acceptor + H2O <=> Nitrate + Reduced acceptor (R00798, EC 1.7.99.-). Catalysed by nitrate reductase / nitrite oxidoreductase, alpha subunit: narZ (AV650_19400); nitrate reductase / nitrite oxidoreductase, beta subunit: narH (AV650_19395); nitrate reductase gamma subunit: narI (AV650_19385); nitrate reductase (cytochrome): AV650_22880; nitrate reductase (cytochrome), electron transfer subunit: napB (AV650_22865). Alternatively: Nitrate + Hydroquinone <=> Nitrite + Quinone + H2O (R09497, EC 1.7.5.1). Catalysed by nitrate reductase / nitrite oxidoreductase, alpha subunit: narZ; nitrate reductase / nitrite oxidoreductase, beta subunit: narH; nitrate reductase gamma subunit: narI. Alternatively: 2 Ferrocytochrome + Nitrate <=> 2 Ferricytochrome + Nitrite + H2O (R03071, EC 1.9.6.1). Catalysed by nitrate reductase (cytochrome): AV650_22880.
Step 2: Nitrite <=> Ammonia. Ammonia + 3 NAD+ + 2 H2O <=> Nitrite + 3 NADH + 3 H+ (R00787, EC 1.7.1.15). Catalysed by nitrite reductase (NADH) large subunit: AV650_04800; nitrite reductase (NADH) small subunit: nirD (AV650_04795). Alternatively: Ammonia + 2 H2O + 6 Ferricytochrome c <=> Nitrite + 6 Ferrocytochrome c + 6 H+ (R05712, EC 1.7.2.2). Catalysed by nitrite reductase (cytochrome c-552): nrfA (AV650_10630).

## Reaction sequence 8
Step 1: Acetyl-CoA <=> Acetyl phosphate. Acetyl-CoA + Orthophosphate <=> CoA + Acetyl phosphate (R00230, EC 2.3.1.8). Catalysed by phosphate acetyltransferase: AV650_21370; putative phosphotransacetylase: AV650_06340.
Step 2: Acetyl phosphate <=> Acetate. ATP + Acetate <=> ADP + Acetyl phosphate (R00315, EC 2.7.2.1). Catalysed by acetate kinase: AV650_21365.

## Reaction sequence 9
Step 1: Phosphoenolpyruvate + CO2 <=> Oxaloacetate. Orthophosphate + Oxaloacetate <=> H2O + Phosphoenolpyruvate + CO2 (R00345, EC 4.1.1.31). Catalysed by phosphoenolpyruvate carboxylase: AV650_03995.
Step 2: Oxaloacetate <=> (S)-Malate. (S)-Malate + NAD+ <=> Oxaloacetate + NADH + H+ (R00342, EC 1.1.1.37). Catalysed by malate dehydrogenase: AV650_05855.

## Reaction sequence 10 (genes listed for only part of it)
Step 1: CO2 + D-Ribulose 1,5-bisphosphate <=> 3-Phospho-D-glycerate. Reaction R00024. No gene is listed for this step.
Step 2: 3-Phospho-D-glycerate <=> 3-Phospho-D-glyceroyl phosphate. ATP + 3-Phospho-D-glycerate <=> ADP + 3-Phospho-D-glyceroyl phosphate (R01512, EC 2.7.2.3). Catalysed by phosphoglycerate kinase: AV650_25175.
Step 3: 3-Phospho-D-glyceroyl phosphate <=> D-Glyceraldehyde 3-phosphate. D-Glyceraldehyde 3-phosphate + Orthophosphate + NAD+ <=> 3-Phospho-D-glyceroyl phosphate + NADH + H+ (R01061, EC 1.2.1.12). Catalysed by glyceraldehyde 3-phosphate dehydrogenase (phosphorylating): AV650_18205, AV650_20060.
Step 4: D-Glyceraldehyde 3-phosphate <=> Glycerone phosphate (R01015, EC 5.3.1.1). Catalysed by triosephosphate isomerase (TIM): AV650_03875.
Step 5: D-Glyceraldehyde 3-phosphate + Glycerone phosphate <=> D-Fructose 1,6-bisphosphate. D-Fructose 1,6-bisphosphate <=> Glycerone phosphate + D-Glyceraldehyde 3-phosphate (R01068, EC 4.1.2.13). Catalysed by fructose-bisphosphate aldolase, class II: kbaY (AV650_24190), AV650_25170; fructose-bisphosphate aldolase, class I: AV650_23230.
Step 6: D-Fructose 1,6-bisphosphate <=> D-Fructose 6-phosphate. D-Fructose 1,6-bisphosphate + H2O <=> D-Fructose 6-phosphate + Orthophosphate (R00762, EC 3.1.3.11). Catalysed by fructose-1,6-bisphosphatase II: AV650_03905; fructose-1,6-bisphosphatase I: AV650_05830.
Step 7: D-Fructose 6-phosphate + D-Glyceraldehyde 3-phosphate <=> D-Erythrose 4-phosphate + D-Xylulose 5-phosphate. Reaction R01067 (AV650_17805, AV650_17810, AV650_21375, AV650_21380, AV650_25275), as in step 8 of reaction sequence 1.
Step 8: D-Erythrose 4-phosphate + Glycerone phosphate <=> Sedoheptulose 1,7-bisphosphate. Sedoheptulose 1,7-bisphosphate <=> Glycerone phosphate + D-Erythrose 4-phosphate (R01829, EC 4.1.2.13). Catalysed by fructose-bisphosphate aldolase, class II: kbaY, AV650_25170; fructose-bisphosphate aldolase, class I: AV650_23230.
Step 9: From the product of step 7: D-Erythrose 4-phosphate + D-Fructose 6-phosphate <=> Sedoheptulose 7-phosphate + D-Glyceraldehyde 3-phosphate. Reaction R08575 (AV650_07295, AV650_22845), as in step 7 of reaction sequence 1.
Step 10: From the product of step 8: Sedoheptulose 1,7-bisphosphate <=> Sedoheptulose 7-phosphate. Reaction R01845. No gene is listed for this step.
Step 11: Sedoheptulose 7-phosphate + D-Glyceraldehyde 3-phosphate <=> D-Ribose 5-phosphate + D-Xylulose 5-phosphate. Reaction R01641 (AV650_17805, AV650_17810, AV650_21375, AV650_21380, AV650_25275), as in step 6 of reaction sequence 1.
Step 12: D-Ribose 5-phosphate <=> D-Ribulose 5-phosphate. Reaction R01056 (AV650_25125, AV650_22840), as in step 5 of reaction sequence 1.
Step 13: From the product of step 11: D-Xylulose 5-phosphate <=> D-Ribulose 5-phosphate. Reaction R01529 (AV650_04765), as in step 4 of reaction sequence 1.
Step 14: D-Ribulose 5-phosphate <=> D-Ribulose 1,5-bisphosphate. ATP + D-Ribulose 5-phosphate <=> ADP + D-Ribulose 1,5-bisphosphate (R01523, EC 2.7.1.19). Catalysed by phosphoribulokinase: AV650_04915.

## Reaction sequence 11 (genes listed for only part of it)
Step 1: Acetyl-CoA <=> Pyruvate. 2 Reduced ferredoxin + Acetyl-CoA + CO2 + 2 H+ <=> 2 Oxidized ferredoxin + Pyruvate + CoA (R01196, EC 1.2.7.1). Catalysed by pyruvate-ferredoxin/flavodoxin oxidoreductase: AV650_17540. Alternatively: Pyruvate + CoA + Oxidized flavodoxin <=> Acetyl-CoA + CO2 + Reduced flavodoxin (R10866, EC 1.2.8.1). Catalysed by pyruvate-ferredoxin/flavodoxin oxidoreductase: AV650_17540.
Step 2: Pyruvate <=> Phosphoenolpyruvate. ATP + Pyruvate + H2O <=> AMP + Phosphoenolpyruvate + Orthophosphate (R00199, EC 2.7.9.2). Catalysed by pyruvate, water dikinase: AV650_15875.
Step 3: Phosphoenolpyruvate <=> Oxaloacetate. Reaction R00345 (AV650_03995), as in step 1 of reaction sequence 9.
Step 4: Oxaloacetate <=> (S)-Malate. Reaction R00342 (AV650_05855), as in step 2 of reaction sequence 9.
Step 5: (S)-Malate <=> Fumarate. (S)-Malate <=> Fumarate + H2O (R01082, EC 4.2.1.2). Catalysed by fumarate hydratase, class I: AV650_25665; fumarate hydratase, class II: fumC (AV650_16335).
Step 6: Fumarate <=> Succinate. Quinone + Succinate <=> Hydroquinone + Fumarate (R02164, EC 1.3.5.1). Catalysed by succinate dehydrogenase flavoprotein subunit: sdhA (AV650_11245); succinate dehydrogenase iron-sulfur subunit: sdhB (AV650_11250); succinate dehydrogenase cytochrome b subunit: AV650_11235; succinate dehydrogenase membrane anchor subunit: sdhD (AV650_11240); succinate dehydrogenase flavoprotein subunit: AV650_05545; succinate dehydrogenase iron-sulfur subunit: AV650_05540; succinate dehydrogenase subunit C: AV650_05535; succinate dehydrogenase subunit D: AV650_05530.
Step 7: Succinate <=> Succinyl-CoA. ATP + Succinate + CoA <=> ADP + Orthophosphate + Succinyl-CoA (R00405, EC 6.2.1.5). Catalysed by succinyl-CoA synthetase alpha subunit: AV650_11270; succinyl-CoA synthetase beta subunit: sucC (AV650_11265).
Step 8: Succinyl-CoA <=> 2-Oxoglutarate. Reaction R01197. No gene is listed for this step.
Step 9: 2-Oxoglutarate <=> Isocitrate. Isocitrate + NADP+ <=> 2-Oxoglutarate + CO2 + NADPH + H+ (R00267, EC 1.1.1.42). Catalysed by isocitrate dehydrogenase: AV650_14935.
Step 10: Isocitrate <=> cis-Aconitate. Isocitrate <=> cis-Aconitate + H2O (R01900, EC 4.2.1.3). Catalysed by aconitate hydratase: AV650_17830; aconitate hydratase 2 / 2-methylisocitrate dehydratase: AV650_25605.
Step 11: cis-Aconitate <=> Citrate. Citrate <=> cis-Aconitate + H2O (R01325, EC 4.2.1.3). Catalysed by aconitate hydratase: AV650_17830; aconitate hydratase 2 / 2-methylisocitrate dehydratase: AV650_25605.
Step 12: Citrate <=> (3S)-Citryl-CoA. Reaction R01322. No gene is listed for this step.
Step 13: (3S)-Citryl-CoA <=> Oxaloacetate + Acetyl-CoA. Reaction R00354. No gene is listed for this step.

## Reaction sequence 12 (genes listed for only part of it)
Step 1: Ascorbate <=> L-Ascorbate 6-phosphate. Protein N(pi)-phospho-L-histidine + Ascorbate <=> Protein histidine + L-Ascorbate 6-phosphate (R07671, EC 2.7.1.194). Catalysed by ascorbate PTS system EIIA or EIIAB component: AV650_21395; ascorbate PTS system EIIB component: AV650_21390; ascorbate PTS system EIIC component: AV650_11790, AV650_21385.
Step 2: L-Ascorbate 6-phosphate <=> 3-Dehydro-L-gulonate 6-phosphate. Reaction R07677. No gene is listed for this step.
Step 3: 3-Dehydro-L-gulonate 6-phosphate <=> L-Xylulose 5-phosphate. 3-Dehydro-L-gulonate 6-phosphate + H+ <=> L-Xylulose 5-phosphate + CO2 (R07125, EC 4.1.1.85). Catalysed by 3-dehydro-L-gulonate-6-phosphate decarboxylase: sgbH (AV650_17395).
Step 4: L-Xylulose 5-phosphate <=> L-Ribulose 5-phosphate. L-Ribulose 5-phosphate <=> L-Xylulose 5-phosphate (R03244, EC 5.1.3.22). Catalysed by L-ribulose-5-phosphate 3-epimerase: AV650_12615, AV650_17400.
Step 5: L-Ribulose 5-phosphate <=> D-Xylulose 5-phosphate (R05850, EC 5.1.3.4). Catalysed by L-ribulose-5-phosphate 4-epimerase: araD (AV650_12610), araD (AV650_17405), araD (AV650_17725).

## Reaction sequence 13 (genes listed for only part of it)
Step 1: L-Aspartate <=> 4-Phospho-L-aspartate. ATP + L-Aspartate <=> ADP + 4-Phospho-L-aspartate (R00480, EC 2.7.2.4). Catalysed by aspartate kinase: AV650_00860, AV650_16690, AV650_27700; bifunctional aspartokinase / homoserine dehydrogenase 1: thrA (AV650_07270); bifunctional aspartokinase / homoserine dehydrogenase 2: metL (AV650_03975).
Step 2: 4-Phospho-L-aspartate <=> L-Aspartate 4-semialdehyde. L-Aspartate 4-semialdehyde + Orthophosphate + NADP+ <=> 4-Phospho-L-aspartate + NADPH + H+ (R02291, EC 1.2.1.11). Catalysed by aspartate-semialdehyde dehydrogenase: AV650_04525.
Step 3: L-Aspartate 4-semialdehyde <=> L-2,4-Diaminobutanoate. L-Glutamate + L-Aspartate 4-semialdehyde <=> 2-Oxoglutarate + L-2,4-Diaminobutanoate (R06977, EC 2.6.1.76). Catalysed by diaminobutyrate-2-oxoglutarate transaminase: AV650_16685.
Step 4: L-2,4-Diaminobutanoate <=> N(gamma)-Acetyldiaminobutyrate. Reaction R06978. No gene is listed for this step.
Step 5: N(gamma)-Acetyldiaminobutyrate <=> Ectoine. Reaction R06979. No gene is listed for this step.

## Further reactions
Acetyl-CoA <=> Malonyl-CoA. ATP + Acetyl-CoA + HCO3- <=> ADP + Orthophosphate + Malonyl-CoA (R00742, EC 6.4.1.2). Catalysed by acetyl-CoA carboxylase, biotin carboxylase subunit: AV650_00560, AV650_27400; acetyl-CoA carboxylase carboxyl transferase subunit alpha: AV650_24425; acetyl-CoA carboxylase carboxyl transferase subunit beta: AV650_21705; acetyl-CoA carboxylase biotin carboxyl carrier protein: AV650_00555, AV650_27395.
3-Hydroxypropionyl-CoA <=> Propenoyl-CoA. 3-Hydroxypropionyl-CoA <=> Propenoyl-CoA + H2O (R03045, EC 4.2.1.17). Catalysed by enoyl-CoA hydratase: AV650_19965; 3-hydroxyacyl-CoA dehydrogenase / enoyl-CoA hydratase / 3-hydroxybutyryl-CoA epimerase: fadJ; 3-hydroxyacyl-CoA dehydrogenase / enoyl-CoA hydratase / 3-hydroxybutyryl-CoA epimerase / enoyl-CoA isomerase: fadB.
Propenoyl-CoA <=> Propanoyl-CoA. Propanoyl-CoA + NADP+ <=> Propenoyl-CoA + NADPH + H+ (R00919, EC 1.3.1.-). Catalysed by acrylyl-CoA reductase (NADPH): AV650_00535, AV650_27375.
Crotonoyl-CoA <=> (S)-3-Hydroxybutanoyl-CoA. (S)-3-Hydroxybutanoyl-CoA <=> Crotonoyl-CoA + H2O (R03026, EC 4.2.1.17). Catalysed by enoyl-CoA hydratase: AV650_19965; 3-hydroxyacyl-CoA dehydrogenase / enoyl-CoA hydratase / 3-hydroxybutyryl-CoA epimerase: fadJ; 3-hydroxyacyl-CoA dehydrogenase / enoyl-CoA hydratase / 3-hydroxybutyryl-CoA epimerase / enoyl-CoA isomerase: fadB.
(S)-3-Hydroxybutanoyl-CoA <=> Acetoacetyl-CoA. (S)-3-Hydroxybutanoyl-CoA + NAD+ <=> Acetoacetyl-CoA + NADH + H+ (R01975, EC 1.1.1.35). Catalysed by 3-hydroxyacyl-CoA dehydrogenase / enoyl-CoA hydratase / 3-hydroxybutyryl-CoA epimerase: fadJ; 3-hydroxyacyl-CoA dehydrogenase / enoyl-CoA hydratase / 3-hydroxybutyryl-CoA epimerase / enoyl-CoA isomerase: fadB.
Acetoacetyl-CoA <=> Acetyl-CoA. 2 Acetyl-CoA <=> CoA + Acetoacetyl-CoA (R00238, EC 2.3.1.16). Catalysed by acetyl-CoA acyltransferase: fadA, AV650_21925.
2-Hydroxymuconate <=> gamma-Oxalocrotonate (R03966, EC 5.3.2.6). Catalysed by 4-oxalocrotonate tautomerase: AV650_04200.
2-Hydroxy-5-methyl-cis,cis-muconate <=> 2-Oxo-5-methyl-cis-muconate (R05389, EC 5.3.2.6). Catalysed by 4-oxalocrotonate tautomerase: AV650_04200.
Oxaloacetate + Acetyl-CoA <=> Citrate. Citrate + CoA <=> Acetyl-CoA + H2O + Oxaloacetate (R00351, EC 2.3.3.1). Catalysed by citrate synthase: gltA (AV650_11230).
Isocitrate <=> Oxalosuccinate. Isocitrate + NADP+ <=> Oxalosuccinate + NADPH + H+ (R01899, EC 1.1.1.42). Catalysed by isocitrate dehydrogenase: AV650_14935.
Oxalosuccinate <=> 2-Oxoglutarate. Oxalosuccinate <=> 2-Oxoglutarate + CO2 (R00268, EC 1.1.1.42). Catalysed by isocitrate dehydrogenase: AV650_14935.
2-Oxoglutarate <=> L-Glutamate. L-Glutamate + NADP+ + H2O <=> 2-Oxoglutarate + Ammonia + NADPH + H+ (R00248, EC 1.4.1.13, 1.4.1.4). Catalysed by glutamate dehydrogenase (NADP+): AV650_04395; glutamate synthase (NADPH) large chain: gltB (AV650_00140), gltB (AV650_26980); glutamate synthase (NADPH) small chain: AV650_00145, AV650_26985.
5-Oxopentanoate <=> Glutarate. 5-Oxopentanoate + NAD+ + H2O <=> Glutarate + NADH + H+ (R02401, EC 1.2.1.20). Catalysed by succinate-semialdehyde dehydrogenase / glutarate-semialdehyde dehydrogenase: AV650_11720, gabD (AV650_26790).
L-Lysine <=> D-Lysine (R00460, EC 5.1.1.10). Catalysed by amino-acid racemase: AV650_22450; amino-acid racemase: AV650_09415.
Delta1-Piperideine-2-carboxylate <=> L-Pipecolate. L-Pipecolate + NADP+ <=> Delta1-Piperideine-2-carboxylate + NADPH + H+ (R02203, EC 1.5.1.21). Catalysed by delta1-piperideine-2-carboxylate reductase: AV650_16730.
(R)-2-Hydroxyglutarate <=> 2-Oxoglutarate (R13036, EC 1.1.-.-). Catalysed by (R)-2-hydroxyglutarate dehydrogenase: AV650_15885.
Glycine <=> L-Serine. 5,10-Methylenetetrahydrofolate + Glycine + H2O <=> Tetrahydrofolate + L-Serine (R00945, EC 2.1.2.1). Catalysed by glycine hydroxymethyltransferase: AV650_23570.
Hydroxypyruvate <=> D-Glycerate. D-Glycerate + NAD+ <=> Hydroxypyruvate + NADH + H+ (R01388, EC 1.1.1.81). Catalysed by glyoxylate/hydroxypyruvate/2-ketogluconate reductase: AV650_02805; glyoxylate/hydroxypyruvate reductase: ghrA (AV650_18625).
D-Glycerate <=> 2-Phospho-D-glycerate. D-Glycerate + ATP <=> 2-Phospho-D-glycerate + ADP (R08572, EC 2.7.1.165). Catalysed by glycerate 2-kinase: AV650_10075.
2-Phospho-D-glycerate <=> Phosphoenolpyruvate. 2-Phospho-D-glycerate <=> Phosphoenolpyruvate + H2O (R00658, EC 4.2.1.11). Catalysed by enolase 1/2/3: eno (AV650_07930).
Acetate <=> Acetyl-CoA. ATP + Acetate + CoA <=> AMP + Diphosphate + Acetyl-CoA (R00235, EC 6.2.1.1). Catalysed by acetyl-CoA synthetase: AV650_05300.
CO2 <=> Formate. CO2 + Hydrogen <=> Formate (R12754, EC 1.17.98.5). Catalysed by formate dehydrogenase (hydrogenase) / hydrogen-dependent carbon dioxide reductase: AV650_13630, AV650_13635, AV650_17145.
10-Formyltetrahydrofolate <=> 5,10-Methenyltetrahydrofolate. 5,10-Methenyltetrahydrofolate + H2O <=> 10-Formyltetrahydrofolate + H+ (R01655, EC 3.5.4.9). Catalysed by methylenetetrahydrofolate dehydrogenase (NADP+) / methenyltetrahydrofolate cyclohydrolase: AV650_10320.
5,10-Methenyltetrahydrofolate <=> 5,10-Methylenetetrahydrofolate. 5,10-Methylenetetrahydrofolate + NADP+ <=> 5,10-Methenyltetrahydrofolate + NADPH (R01220, EC 1.5.1.5). Catalysed by methylenetetrahydrofolate dehydrogenase (NADP+) / methenyltetrahydrofolate cyclohydrolase: AV650_10320.
5,10-Methylenetetrahydrofolate <=> 5-Methyltetrahydrofolate. 5-Methyltetrahydrofolate + NAD+ <=> 5,10-Methylenetetrahydrofolate + NADH + H+ (R07168, EC 1.5.1.54). Catalysed by methylenetetrahydrofolate reductase (NADH): metF (AV650_03980).
L-Lysine <=> Cadaverine. L-Lysine <=> Cadaverine + CO2 (R00462, EC 4.1.1.18). Catalysed by lysine decarboxylase: AV650_24400, AV650_24420.
5-Aminopentanal <=> 5-Aminopentanoate. 5-Aminopentanal + NAD+ + H2O <=> 5-Aminopentanoate + NADH + H+ (R12215, EC 1.2.1.19). Catalysed by aminobutyraldehyde dehydrogenase: AV650_23635, AV650_23660.
Nicotinate <=> 6-Hydroxynicotinate. Nicotinate + H2O + 2 Ferricytochrome <=> 6-Hydroxynicotinate + 2 Ferrocytochrome + 2 H+ (R09473, EC 1.17.2.1). Catalysed by nicotinate dehydrogenase subunit A: AV650_08565; nicotinate dehydrogenase subunit B: AV650_08560.
(2R)-3-Sulfolactate <=> 3-Sulfopyruvate. (2R)-3-Sulfolactate + NAD+ <=> 3-Sulfopyruvate + NADH + H+ (R07136, EC 1.1.1.37). Catalysed by malate dehydrogenase: AV650_05855.
3-Oxopropanoate <=> Acetyl-CoA. 3-Oxopropanoate + CoA + NAD+ <=> Acetyl-CoA + CO2 + NADH + H+ (R00705, EC 1.2.1.18, 1.2.1.27). Catalysed by malonate-semialdehyde dehydrogenase (acetylating) / methylmalonate-semialdehyde dehydrogenase: AV650_04460.
3-Oxopropanoate <=> Acetyl-CoA. 3-Oxopropanoate + CoA + NADP+ <=> Acetyl-CoA + CO2 + NADPH + H+ (R00706, EC 1.2.1.18). Catalysed by malonate-semialdehyde dehydrogenase (acetylating) / methylmalonate-semialdehyde dehydrogenase: AV650_04460.
D-Fructose 6-phosphate <=> D-Fructose 1,6-bisphosphate. ATP + D-Fructose 6-phosphate <=> ADP + D-Fructose 1,6-bisphosphate (R00756, EC 2.7.1.11). Catalysed by 6-phosphofructokinase 1: AV650_03865.
6-Phospho-D-gluconate <=> 2-Dehydro-3-deoxy-6-phospho-D-gluconate. 6-Phospho-D-gluconate <=> 2-Dehydro-3-deoxy-6-phospho-D-gluconate + H2O (R02036, EC 4.2.1.12). Catalysed by phosphogluconate dehydratase: AV650_00940, AV650_27780.
Oxaloacetate <=> Phosphoenolpyruvate. ATP + Oxaloacetate <=> ADP + Phosphoenolpyruvate + CO2 (R00341, EC 4.1.1.49). Catalysed by phosphoenolpyruvate carboxykinase (ATP): AV650_04685.
(S)-Malate <=> Pyruvate + CO2. (S)-Malate + NADP+ <=> Pyruvate + CO2 + NADPH + H+ (R00216, EC 1.1.1.40). Catalysed by malate dehydrogenase (oxaloacetate-decarboxylating)(NADP+): AV650_22805.
(Z)-But-2-ene-1,2,3-tricarboxylate <=> (2S,3R)-3-Hydroxybutane-1,2,3-tricarboxylate. (2S,3R)-3-Hydroxybutane-1,2,3-tricarboxylate <=> (Z)-But-2-ene-1,2,3-tricarboxylate + H2O (R04425, EC 4.2.1.99). Catalysed by aconitate hydratase 2 / 2-methylisocitrate dehydratase: AV650_25605; aconitate hydratase A / 2-methylisocitrate dehydratase: AV650_17830.
Acetaldehyde <=> Acetate. Acetaldehyde + NADP+ + H2O <=> Acetate + NADPH + H+ (R00711, EC 1.2.1.-). Catalysed by aldehyde dehydrogenase: AV650_02595.
Glycolate <=> Glyoxylate. Glycolate + NADP+ <=> Glyoxylate + NADPH + H+ (R00465, EC 1.1.1.79). Catalysed by glyoxylate/hydroxypyruvate/2-ketogluconate reductase: AV650_02805; glyoxylate/hydroxypyruvate reductase: ghrA.
Succinate + 2-Hydroxy-2,4-pentadienoate <=> 2-Hydroxy-6-oxonona-2,4-diene-1,9-dioate. 2-Hydroxy-2,4-pentadienoate + Succinate <=> 2-Hydroxy-6-oxonona-2,4-diene-1,9-dioate + H2O (R02603, EC 3.7.1.14). Catalysed by 2-hydroxy-6-oxonona-2,4-dienedioate hydrolase: AV650_10710.
(S)-Malate <=> Glyoxylate. (S)-Malate + CoA <=> Acetyl-CoA + H2O + Glyoxylate (R00472, EC 2.3.3.9). Catalysed by malate synthase: AV650_00955, AV650_27795.
Pyruvate <=> Phosphoenolpyruvate. ATP + Pyruvate <=> ADP + Phosphoenolpyruvate (R00200, EC 2.7.1.40). Catalysed by pyruvate kinase: AV650_15940, AV650_18450.
Pyruvate <=> Acetyl-CoA. Pyruvate + CoA + NAD+ <=> Acetyl-CoA + CO2 + NADH + H+ (R00209, EC 1.2.1.104). Catalysed by pyruvate dehydrogenase E1 component: aceE (AV650_25620); dihydrolipoyl dehydrogenase: AV650_04035, AV650_25610; pyruvate dehydrogenase E2 component (dihydrolipoyllysine-residue acetyltransferase): aceF (AV650_25615).
Pyruvate <=> Acetyl-CoA. Acetyl-CoA + Formate <=> CoA + Pyruvate (R00212, EC 2.3.1.54). Catalysed by formate C-acetyltransferase: AV650_13240.
Pyruvate + Succinate semialdehyde <=> 2,4-Dihydroxyhept-2-enedioate. Succinate semialdehyde + Pyruvate <=> 2,4-Dihydroxyhept-2-enedioate (R01647, EC 4.1.2.52). Catalysed by 4-hydroxy-2-oxoheptanedioate aldolase: AV650_06780.
Succinate semialdehyde <=> Succinate. Succinate semialdehyde + NAD+ + H2O <=> Succinate + NADH + H+ (R00713, EC 1.2.1.16). Catalysed by succinate-semialdehyde dehydrogenase / glutarate-semialdehyde dehydrogenase: AV650_11720, gabD.
Succinate semialdehyde <=> Succinate. Succinate semialdehyde + NADP+ + H2O <=> Succinate + NADPH + H+ (R00714, EC 1.2.1.16, 1.2.1.79). Catalysed by succinate-semialdehyde dehydrogenase / glutarate-semialdehyde dehydrogenase: AV650_11720, gabD.
(S)-3-Hydroxybutanoyl-CoA <=> Acetoacetyl-CoA. (S)-3-Hydroxybutanoyl-CoA + NADP+ <=> Acetoacetyl-CoA + NADPH + H+ (R01976, EC 1.1.1.157). Catalysed by 3-hydroxybutyryl-CoA dehydrogenase: AV650_19975.
L-Glutamate <=> L-Glutamine. 2 L-Glutamate + NADP+ <=> L-Glutamine + 2-Oxoglutarate + NADPH + H+ (R00114, EC 1.4.1.13). Catalysed by glutamate synthase (NADPH) large chain: gltB; glutamate synthase (NADPH) small chain: AV650_00145, AV650_26985.
2-Oxoglutarate <=> Succinyl-CoA. 2-Oxoglutarate + CoA + NAD+ <=> Succinyl-CoA + CO2 + NADH + H+ (R08549, EC 1.2.1.105). Catalysed by 2-oxoglutarate dehydrogenase E1 component: AV650_11255; dihydrolipoyl dehydrogenase: AV650_04035, AV650_25610; 2-oxoglutarate dehydrogenase E2 component (dihydrolipoamide succinyltransferase): AV650_11260.
L-Glutamate <=> 4-Aminobutanoate. L-Glutamate <=> 4-Aminobutanoate + CO2 (R00261, EC 4.1.1.15). Catalysed by glutamate decarboxylase: AV650_09400, AV650_20485.
4-Aminobutanoate <=> Succinate semialdehyde. 4-Aminobutanoate + 2-Oxoglutarate <=> Succinate semialdehyde + L-Glutamate (R01648, EC 2.6.1.19). Catalysed by 4-aminobutyrate aminotransferase: AV650_26795.

This pathway is Microbial metabolism in diverse environments - Serratia fonticola GS2.
KEGG pathway sfg01120
Class: Pathway map
